KBase model GCF_001902315.1: Fatty acid biosynthesis
Organism: Staphylococcus succinus
29 reactions and 20 genes.
The model file names no subsystems; reactions are grouped by the subsystem or pathway that their identifiers have in BiGG, VMH, KEGG or MetaCyc, so a group may be only a fragment of its pathway.

1. biotin-carboxyl-carrier-protein:carbon-dioxide ligase (ADP-forming) (rxn06672_c0), EC 6.3.4.14
   ATP + H2CO3 + Holo-[carboxylase] ⇌ ADP + Phosphate + H+ + Carboxybiotin-carboxyl-carrier protein  (cytosol)
   Genes: BK815_RS02345 and BK815_RS03335 and BK815_RS03035 and BK815_RS03030
   KEGG R04385

2. Dodecanoyl-[acyl-carrier protein]:malonyl-CoA C-acyltransferase(decarboxylating, oxoacyl- and enoyl-reducing) (rxn05324_c0), EC 1.3.1.9, 2.3.1.86
   NADH + 2 H+ + (2E)-Dodecenoyl-[acp] → NAD + Dodecanoyl-ACP  (cytosol)
   Genes: BK815_RS05690
   KEGG R04724

3. dodecanoyl-[acyl-carrier-protein]:malonyl-[acyl-carrier-protein] C-acyltransferase (decarboxylating) (rxn05345_c0), EC 2.3.1.179, 2.3.1.180, 2.3.1.41
   Dodecanoyl-ACP + Malonyl-acyl-carrierprotein- → CO2 + 3-oxotetradecanoyl-acp + ACP  (cytosol)
   Genes: BK815_RS05810 and BK815_RS09385 and BK815_RS09310 and BK815_RS05805
   KEGG R04726

4. (3R)-3-Hydroxytetradecanoyl-[acyl-carrier-protein]:NADP+ oxidoreductase (rxn05342_c0), EC 1.1.1.100, 2.3.1.85, 2.3.1.86
   NADP + HMA ⇌ NADPH + 3-oxotetradecanoyl-acp  (cytosol)
   Genes: BK815_RS09175 and BK815_RS04630 and BK815_RS10160 and BK815_RS12075 and BK815_RS04670
   KEGG R04566

5. [Acyl-carrier-protein] acetyltransferase (rxn05458_c0)
   CoA + H+ + hexadecanoyl-acp ⇌ Palmitoyl-CoA + ACP  (cytosol)
   Genes: BK815_RS09870 and BK815_RS04675

6. Malonyl-CoA:[acyl-carrier-protein] S-malonyltransferase (rxn05465_c0), EC 2.3.1.39, 2.3.1.85, 2.3.1.86
   H+ + Malonyl-CoA + ACP ⇌ CoA + Malonyl-acyl-carrierprotein-  (cytosol)
   Genes: BK815_RS09870 and BK815_RS04675
   KEGG R01626

7. butyryl-[acyl-carrier protein]:malonyl-[acyl-carrier-protein] C-acyltransferase (decarboxylating) (rxn05346_c0), EC 2.3.1.179, 2.3.1.180, 2.3.1.41
   Butyryl-ACP + Malonyl-acyl-carrierprotein- → CO2 + 3-Oxohexanoyl-[acp] + ACP  (cytosol)
   Genes: BK815_RS05810 and BK815_RS09385 and BK815_RS09310 and BK815_RS05805
   KEGG R04952

8. (3R)-3-Hydroxyhexanoyl-[acyl-carrier-protein]:NADP+ oxidoreductase (rxn05337_c0), EC 1.1.1.100, 2.3.1.85, 2.3.1.86
   NADP + D-3-Hydroxyhexanoyl-[acp] ⇌ NADPH + 3-Oxohexanoyl-[acp]  (cytosol)
   Genes: BK815_RS09175 and BK815_RS04630 and BK815_RS10160 and BK815_RS12075 and BK815_RS04670
   KEGG R04953

9. acetyl-CoA:[acyl-carrier-protein] S-acetyltransferase (rxn05349_c0), EC 2.3.1.179, 2.3.1.180, 2.3.1.38
   Acetyl-CoA + ACP ⇌ CoA + Acetyl-ACP  (cytosol)
   Genes: BK815_RS05810 and BK815_RS09385 and BK815_RS09310 and BK815_RS05805
   KEGG R01624

10. Acyl-[acyl-carrier-protein]:malonyl-[acyl-carrier-protein] C-acyltransferase (decarboxylating) (rxn05347_c0), EC 2.3.1.179, 2.3.1.180, 2.3.1.41
   Malonyl-acyl-carrierprotein- + Acetyl-ACP → CO2 + Acetoacetyl-ACP + ACP  (cytosol)
   Genes: BK815_RS05810 and BK815_RS09385 and BK815_RS09310 and BK815_RS05805
   KEGG R04355

11. (3R)-3-Hydroxybutanoyl-[acyl-carrier protein]:NADP+ oxidoreductase (rxn05339_c0), EC 1.1.1.100, 2.3.1.85, 2.3.1.86
   NADP + (R)-3-Hydroxybutanoyl-[acyl-carrier protein] ⇌ NADPH + Acetoacetyl-ACP  (cytosol)
   Genes: BK815_RS09175 and BK815_RS04630 and BK815_RS10160 and BK815_RS12075 and BK815_RS04670
   KEGG R04533

12. hexanoyl-[acyl-carrier protein]:malonyl-[acyl-carrier-protein] C-acyltransferase (decarboxylating) (rxn05350_c0), EC 2.3.1.179, 2.3.1.180, 2.3.1.41
   H+ + Hexanoyl-ACP + Malonyl-acyl-carrierprotein- → CO2 + 3-oxooctanoyl-acp + ACP  (cytosol)
   Genes: BK815_RS05810 and BK815_RS09385 and BK815_RS09310 and BK815_RS05805
   KEGG R04957

13. (3R)-3-Hydroxyoctanoyl-[acyl-carrier-protein]:NADP+ oxidoreductase (rxn05341_c0), EC 1.1.1.100, 2.3.1.85, 2.3.1.86
   NADP + (R)-3-Hydroxyoctanoyl-[acyl-carrier protein] ⇌ NADPH + H+ + 3-oxooctanoyl-acp  (cytosol)
   Genes: BK815_RS09175 and BK815_RS04630 and BK815_RS10160 and BK815_RS12075 and BK815_RS04670
   KEGG R04536

14. Decanoyl-[acyl-carrier protein]:malonyl-[acyl-carrier-protein] C-acyltransferase (decarboxylating) (rxn05348_c0), EC 2.3.1.179, 2.3.1.180, 2.3.1.41
   Decanoyl-ACP + Malonyl-acyl-carrierprotein- → CO2 + 3-oxododecanoyl-acp + ACP  (cytosol)
   Genes: BK815_RS05810 and BK815_RS09385 and BK815_RS09310 and BK815_RS05805
   KEGG R04963

15. (3R)-3-Hydroxydodecanoyl-[acyl-carrier-protein]:NADP+ oxidoreductase (rxn05340_c0), EC 1.1.1.100, 2.3.1.85, 2.3.1.86
   NADP + D-3-Hydroxydodecanoyl-[acp] ⇌ NADPH + 3-oxododecanoyl-acp  (cytosol)
   Genes: BK815_RS09175 and BK815_RS04630 and BK815_RS10160 and BK815_RS12075 and BK815_RS04670
   KEGG R04964

16. Tetradecanoyl-[acyl-carrier protein]:malonyl-[acyl-carrier-protein] C-acyltransferase (decarboxylating) (rxn05344_c0), EC 2.3.1.179, 2.3.1.180, 2.3.1.41
   Myristoyl-ACP + Malonyl-acyl-carrierprotein- → CO2 + 3-oxohexadecanoyl-acp + ACP  (cytosol)
   Genes: BK815_RS05810 and BK815_RS09385 and BK815_RS09310 and BK815_RS05805
   KEGG R04968

17. (3R)-3-Hydroxypalmitoyl-[acyl-carrier-protein]:NADP+ oxidoreductase (rxn05336_c0), EC 1.1.1.100, 2.3.1.85, 2.3.1.86
   NADP + R-3-hydroxypalmitoyl-acyl-carrierprotein- ⇌ NADPH + 3-oxohexadecanoyl-acp  (cytosol)
   Genes: BK815_RS09175 and BK815_RS04630 and BK815_RS10160 and BK815_RS12075 and BK815_RS04670
   KEGG R04543

18. Octanoyl-[acyl-carrier protein]:malonyl-[acyl-carrier-protein] C-acyltransferase (decarboxylating) (rxn05343_c0), EC 2.3.1.179, 2.3.1.180, 2.3.1.41
   Octanoyl-ACP + Malonyl-acyl-carrierprotein- → CO2 + 3-oxodecanoyl-acp + ACP  (cytosol)
   Genes: BK815_RS05810 and BK815_RS09385 and BK815_RS09310 and BK815_RS05805
   KEGG R04960

19. (3R)-3-Hydroxydecanoyl-[acyl-carrier-protein]:NADP+ oxidoreductase (rxn05338_c0), EC 1.1.1.100, 2.3.1.85, 2.3.1.86
   NADP + (R)-3-Hydroxydecanoyl-[acyl-carrier protein] ⇌ NADPH + H+ + 3-oxodecanoyl-acp  (cytosol)
   Genes: BK815_RS09175 and BK815_RS04630 and BK815_RS10160 and BK815_RS12075 and BK815_RS04670
   KEGG R04534

20. Decanoyl-[acyl-carrier protein]:malonyl-CoA C-acyltransferase(decarboxylating, oxoacyl- and enoyl-reducing) (rxn05327_c0), EC 1.3.1.9, 2.3.1.86
   NADH + 2 H+ + (2E)-Decenoyl-[acp] → NAD + Decanoyl-ACP  (cytosol)
   Genes: BK815_RS05690
   KEGG R04961

21. Butyryl-[acyl-carrier protein]:malonyl-CoA C-acyltransferase(decarboxylating, oxoacyl- and enoyl-reducing) (rxn05322_c0), EC 1.3.1.9, 2.3.1.86
   NADH + 2 H+ + But-2-enoyl-[acyl-carrier protein] → NAD + Butyryl-ACP  (cytosol)
   Genes: BK815_RS05690
   KEGG R04429

22. rxn07579 (rxn07579_c0), EC 1.3.1.-, 1.3.1.9
   NADH + H+ + (2E)-Octadecenoyl-[acp] ⇌ NAD + Stearoyl-[acyl-carrier protein]  (cytosol)
   Genes: BK815_RS05690
   KEGG R07765

23. fatty-acid--CoA ligase (hexadecenoate), peroxisomal (rxn09450_c0)
   ATP + CoA + hexadecenoate → PPi + AMP + Hexadecenoyl-CoA  (cytosol)
   Genes: BK815_RS07455 and BK815_RS08535 and BK815_RS08845

24. Octanoyl-[acyl-carrier protein]:malonyl-CoA C-acyltransferase(decarboxylating, oxoacyl- and enoyl-reducing) (rxn05325_c0), EC 1.3.1.9, 2.3.1.86
   NADH + H+ + (2E)-Octenoyl-[acp] → NAD + Octanoyl-ACP  (cytosol)
   Genes: BK815_RS05690
   KEGG R04958

25. Palmitate:CoA ligase (AMP-forming) (rxn00947_c0), EC 6.2.1.3
   ATP + CoA + Palmitate → PPi + AMP + H+ + Palmitoyl-CoA  (cytosol)
   Genes: BK815_RS07455 and BK815_RS08535 and BK815_RS08845
   KEGG R01280

26. Acetyl-CoA:carbon-dioxide ligase (ADP-forming) (rxn00533_c0), EC 6.4.1.2
   ATP + Acetyl-CoA + H2CO3 ⇌ ADP + Phosphate + H+ + Malonyl-CoA  (cytosol)
   Genes: BK815_RS02350
   KEGG R00742

27. Hexadecanoyl-[acyl-carrier protein]:malonyl-CoA C-acyltransferase(decarboxylating, oxoacyl- and enoyl-reducing) (rxn05328_c0), EC 1.3.1.9, 2.3.1.86
   NADH + H+ + (2E)-Hexadecenoyl-[acp] → NAD + hexadecanoyl-acp  (cytosol)
   Genes: BK815_RS05690
   KEGG R04969

28. Tetradecanoyl-[acyl-carrier protein]:malonyl-CoA C-acyltransferase(decarboxylating, oxoacyl- and enoyl-reducing) (rxn05323_c0), EC 1.3.1.9, 2.3.1.86
   NADH + 2 H+ + (2E)-Tetradecenoyl-[acp] → NAD + Myristoyl-ACP  (cytosol)
   Genes: BK815_RS05690
   KEGG R04966

29. Hexanoyl-[acyl-carrier protein]:malonyl-CoA C-acyltransferase(decarboxylating, oxoacyl- and enoyl-reducing) (rxn05326_c0), EC 1.3.1.9, 2.3.1.86
   NADH + H+ + (2E)-Hexenoyl-[acp] → NAD + Hexanoyl-ACP  (cytosol)
   Genes: BK815_RS05690
   KEGG R04955